bg11-EX_photon_e:478.046-control_1h_30Context_Model (extrevaro/e-merlin): Transport
Organism: an organism or community that the file does not name
5 reactions and 24 genes.
The model file names no subsystems; reactions are grouped by the subsystem or pathway that their identifiers have in BiGG, VMH, KEGG or MetaCyc, so a group may be only a fragment of its pathway.

- H+ [periplasm] + D-Fructose [periplasm] => H+ [cytosol] + D-Fructose [cytosol]. D-fructose transport in via proton symport (periplasm), encoded by SGL_RS13045.
- H+ [periplasm] + Ammonium [periplasm] => H+ [cytosol] + Ammonium [cytosol]. Ammonia ireversible transport (periplasm), encoded by SGL_RS03810 or SGL_RS15695 or SGL_RS16895.
- Light [extracellular space] <=> Light [periplasm]. Photon transport ext, no gene assigned.
- Light [periplasm] <=> Light [cytosol]. Photon transport pp, no gene assigned.
- H2O [cytosol] + 3 H+ [cytosol] + Nicotinamide adenine dinucleotide phosphate - reduced [cytosol] + Plastoquinone [thylakoid lumen] + CO2 [periplasm] => Nicotinamide adenine dinucleotide phosphate [cytosol] + 3 H+ [thylakoid lumen] + Bicarbonate [cytosol] + Plastoquinol [thylakoid lumen]. Active co2 transporter facilitator (tilacoide), encoded by SGL_RS02610 and SGL_RS06280 and SGL_RS06285 and SGL_RS06290 and SGL_RS06295 and SGL_RS08920 and SGL_RS09745 and SGL_RS09755 and SGL_RS09760 and SGL_RS09990 and SGL_RS10725 and SGL_RS10730 and SGL_RS10735 and SGL_RS11490 and SGL_RS15190 and SGL_RS16595 and SGL_RS16985 and SGL_RS16990 and SGL_RS16995 and SGL_RS17000.

Genes: SGL_RS13045, SGL_RS03810, SGL_RS15695, SGL_RS16895, SGL_RS02610, SGL_RS06280, SGL_RS06285, SGL_RS06290, SGL_RS06295, SGL_RS08920, SGL_RS09745, SGL_RS09755, SGL_RS09760, SGL_RS09990, SGL_RS10725, SGL_RS10730, SGL_RS10735, SGL_RS11490, SGL_RS15190, SGL_RS16595, SGL_RS16985, SGL_RS16990, SGL_RS16995, SGL_RS17000